One subsystem of AGORA2 Streptococcus agalactiae GB00867, a genome-scale metabolic model of Streptococcus agalactiae GB00867, version 2.01: 4 reactions and 1 gene.

- CMP-N-acetyl-beta-neuraminate(2-) + ganglioside GM1 <=> CMP + GD1b + proton in the cytosol. GD1b synthase, encoded by SAG0342_RS116555.
- N-Acetyl-D-galactosaminyl-1,4-beta-N-acetylneuraminyl-2,3-alpha-D- galactosyl-1,4-beta-D-glucosylceramide + CMP-N-acetyl-beta-neuraminate(2-) <=> CMP + GD2 + proton in the cytosol. GD2 synthase, encoded by SAG0342_RS116555.
- CMP-N-acetyl-beta-neuraminate(2-) + GT1a <=> CMP + GQ1 + proton in the cytosol. GQ1 synthase, encoded by SAG0342_RS116555.
- CMP-N-acetyl-beta-neuraminate(2-) + N-acetylneuraminosyl-D-galactosyl-N-acetyl-D-galactosaminyl-(N-acetylneuraminosyl)-D-galactosyl-D-glucosylceramide dianion <=> CMP + GT1b + proton in the cytosol. GT1b synthase, encoded by SAG0342_RS116555.

Subsystem: O-glycan degradation